One subsystem of 1852391.0 (lanl/friendlyNets), a genome-scale metabolic model of Clostridiales bacterium Marseille-P2986: 8 reactions and 10 genes.
The model file names no subsystems; reactions are grouped by the subsystem or pathway that their identifiers have in BiGG, VMH, KEGG or MetaCyc, so a group may be only a fragment of its pathway.

1. ATP:alpha-D-glucose-1-phosphate adenylyltransferase, EC 2.7.7.27
   ATP + Glucose-1-phosphate → ADPglucose + PPi  (cytosol)
   Genes: MCX7951909.1 and MCX7951910.1

2. alpha,alpha-Trehalose-6-phosphate phosphoglucohydrolase, EC 3.2.1.122, 3.2.1.93
   Trehalose 6-phosphate + H2O ⇌ D-glucose-6-phosphate + D-Glucose  (cytosol)
   Genes: MCX7951897.1

3. Maltose:phosphate 1-beta-D-glucosyltransferase, EC 2.4.1.8
   Phosphate + Maltose ⇌ beta-D-Glucose 1-phosphate + D-Glucose  (cytosol)
   Genes: MCX7950705.1

4. Maltodextrin glucosidase (maltotriose), EC 2.4.1.8, 3.2.1.20
   Amylotriose + H2O ⇌ D-Glucose + Maltose  (cytosol)
   Genes: MCX7951607.1

5. maltose glucohydrolase, EC 3.2.1.20
   H2O + Maltose → 2 D-Glucose  (cytosol)
   Genes: MCX7951607.1 or MCX7950863.1

6. Maltose alpha-D-glucosylmutase, EC 5.4.99.16
   Maltose ⇌ TRHL  (cytosol)
   Genes: MCX7950852.1

7. beta-D-Glucose 1-phosphate 1,6-phosphomutase, EC 5.4.2.6
   beta-D-Glucose 1-phosphate ⇌ beta-D-Glucose 6-phosphate  (cytosol)
   Genes: MCX7951861.1

8. cellobiose glucohydrolase, EC 3.2.1.21, 3.2.1.74
   CELB + H2O → 2 D-Glucose  (cytosol)
   Genes: MCX7951206.1 or MCX7951020.1

Genes: MCX7951607.1, MCX7950863.1, MCX7950852.1, MCX7951909.1, MCX7951910.1, MCX7950705.1, MCX7951861.1, MCX7951897.1, MCX7951206.1, MCX7951020.1

Subsystem: Starch and sucrose metabolism